Water-water cycle in an organism or community that the file does not name (part 2 of 206)
Subsystem of Model Exported from COBRA Toolbox (emilpaulitz/PCM), a genome-scale metabolic model of an organism or community that the file does not name. It holds 4779 reactions and 70 genes.

46. photosystem I (PSI_h_EXP_3), EC 1.97.1.12
   Oxidized ferredoxin + Photon + Reduced plastocyanin + 0.0101651 prot_G00095 + 0.0144818 prot_G00242 + 0.00905254 prot_G00292 + 0.00779213 prot_G00360 + 0.0110078 prot_G00592 + 0.00904034 prot_G00946 + 0.0137037 prot_G00980 + 0.00885587 prot_G01066 + 0.01352 prot_G01088 + 0.0110085 prot_G01227 + 0.0496691 prot_G01617 + 0.0500043 prot_G01663 + 0.00296727 prot_P56768 + 0.00359532 prot_P56769 + 0.00648722 prot_P62090 -> Reduced ferredoxin + Oxidized plastocyanin  (chloroplast)
   Genes: ATTanz_1_CG10560 and ATTanz_1_CG10570 and ATTanz_1_1G17210 and ATTanz_1_1G36970 and ATTanz_1_1G37900 and ATTanz_1_1G49860 and ATTanz_1_2G46000 and ATTanz_1_3G25270 and ATTanz_1_4G13050 and ATTanz_1_4G19800 and ATTanz_1_4G36010 and ATTanz_1_5G63450 and AtCg00510 and AtCg00630 and AtCg01060

47. Mehler reaction, oxygen reduction from PSI (O2redPSI_h_EXP_30), EC 1.97.1.12
   O2, oxygen + Reduced ferredoxin + 0.0101651 prot_G00095 + 0.0144818 prot_G00242 + 0.00908125 prot_G00279 + 0.00905254 prot_G00292 + 0.0133628 prot_G00339 + 0.00779213 prot_G00360 + 0.0110078 prot_G00592 + 0.00900086 prot_G00613 + 0.0137037 prot_G00980 + 0.0110085 prot_G01227 + 0.0500043 prot_G01583 + 0.0496691 prot_G01617 + 0.00296727 prot_P56768 + 0.00359532 prot_P56769 + 0.00648722 prot_P62090 -> Oxidized ferredoxin + Superoxide  (chloroplast)
   Genes: ATTanz_1_CG10560 and ATTanz_1_CG10620 and ATTanz_1_1G12020 and ATTanz_1_1G17210 and ATTanz_1_1G36970 and ATTanz_1_1G37900 and ATTanz_1_1G47350 and ATTanz_1_1G49860 and ATTanz_1_2G20400 and ATTanz_1_2G46000 and ATTanz_1_4G19800 and ATTanz_1_5G63450 and AtCg00510 and AtCg00630 and AtCg01060

48. photosystem I (PSI_h_EXP_30), EC 1.97.1.12
   Oxidized ferredoxin + Photon + Reduced plastocyanin + 0.0101651 prot_G00095 + 0.0144818 prot_G00242 + 0.00908125 prot_G00279 + 0.00905254 prot_G00292 + 0.0133628 prot_G00339 + 0.00779213 prot_G00360 + 0.0110078 prot_G00592 + 0.00900086 prot_G00613 + 0.0137037 prot_G00980 + 0.0110085 prot_G01227 + 0.0500043 prot_G01583 + 0.0496691 prot_G01617 + 0.00296727 prot_P56768 + 0.00359532 prot_P56769 + 0.00648722 prot_P62090 -> Reduced ferredoxin + Oxidized plastocyanin  (chloroplast)
   Genes: ATTanz_1_CG10560 and ATTanz_1_CG10620 and ATTanz_1_1G12020 and ATTanz_1_1G17210 and ATTanz_1_1G36970 and ATTanz_1_1G37900 and ATTanz_1_1G47350 and ATTanz_1_1G49860 and ATTanz_1_2G20400 and ATTanz_1_2G46000 and ATTanz_1_4G19800 and ATTanz_1_5G63450 and AtCg00510 and AtCg00630 and AtCg01060

49. Mehler reaction, oxygen reduction from PSI (O2redPSI_h_EXP_31), EC 1.97.1.12
   O2, oxygen + Reduced ferredoxin + 0.0101651 prot_G00095 + 0.0144818 prot_G00242 + 0.00908125 prot_G00279 + 0.00905254 prot_G00292 + 0.0133628 prot_G00339 + 0.00779213 prot_G00360 + 0.0110078 prot_G00592 + 0.00900086 prot_G00613 + 0.0137037 prot_G00980 + 0.0110085 prot_G01227 + 0.0496691 prot_G01617 + 0.0500043 prot_G01663 + 0.00296727 prot_P56768 + 0.00359532 prot_P56769 + 0.00648722 prot_P62090 -> Oxidized ferredoxin + Superoxide  (chloroplast)
   Genes: ATTanz_1_CG10560 and ATTanz_1_CG10570 and ATTanz_1_1G12020 and ATTanz_1_1G17210 and ATTanz_1_1G36970 and ATTanz_1_1G37900 and ATTanz_1_1G47350 and ATTanz_1_1G49860 and ATTanz_1_2G20400 and ATTanz_1_2G46000 and ATTanz_1_4G19800 and ATTanz_1_5G63450 and AtCg00510 and AtCg00630 and AtCg01060

50. photosystem I (PSI_h_EXP_31), EC 1.97.1.12
   Oxidized ferredoxin + Photon + Reduced plastocyanin + 0.0101651 prot_G00095 + 0.0144818 prot_G00242 + 0.00908125 prot_G00279 + 0.00905254 prot_G00292 + 0.0133628 prot_G00339 + 0.00779213 prot_G00360 + 0.0110078 prot_G00592 + 0.00900086 prot_G00613 + 0.0137037 prot_G00980 + 0.0110085 prot_G01227 + 0.0496691 prot_G01617 + 0.0500043 prot_G01663 + 0.00296727 prot_P56768 + 0.00359532 prot_P56769 + 0.00648722 prot_P62090 -> Reduced ferredoxin + Oxidized plastocyanin  (chloroplast)
   Genes: ATTanz_1_CG10560 and ATTanz_1_CG10570 and ATTanz_1_1G12020 and ATTanz_1_1G17210 and ATTanz_1_1G36970 and ATTanz_1_1G37900 and ATTanz_1_1G47350 and ATTanz_1_1G49860 and ATTanz_1_2G20400 and ATTanz_1_2G46000 and ATTanz_1_4G19800 and ATTanz_1_5G63450 and AtCg00510 and AtCg00630 and AtCg01060

51. Mehler reaction, oxygen reduction from PSI (O2redPSI_h_EXP_32), EC 1.97.1.12
   O2, oxygen + Reduced ferredoxin + 0.0101651 prot_G00095 + 0.0144818 prot_G00242 + 0.00905254 prot_G00292 + 0.00779213 prot_G00360 + 0.0110078 prot_G00592 + 0.00904034 prot_G00946 + 0.0137037 prot_G00980 + 0.00885587 prot_G01066 + 0.01352 prot_G01088 + 0.0110085 prot_G01227 + 0.0500043 prot_G01583 + 0.0496691 prot_G01711 + 0.00296727 prot_P56768 + 0.00359532 prot_P56769 + 0.00648722 prot_P62090 -> Oxidized ferredoxin + Superoxide  (chloroplast)
   Genes: ATTanz_1_CG10610 and ATTanz_1_CG10620 and ATTanz_1_1G17210 and ATTanz_1_1G36970 and ATTanz_1_1G37900 and ATTanz_1_1G49860 and ATTanz_1_2G46000 and ATTanz_1_3G25270 and ATTanz_1_4G13050 and ATTanz_1_4G19800 and ATTanz_1_4G36010 and ATTanz_1_5G63450 and AtCg00510 and AtCg00630 and AtCg01060

52. photosystem I (PSI_h_EXP_32), EC 1.97.1.12
   Oxidized ferredoxin + Photon + Reduced plastocyanin + 0.0101651 prot_G00095 + 0.0144818 prot_G00242 + 0.00905254 prot_G00292 + 0.00779213 prot_G00360 + 0.0110078 prot_G00592 + 0.00904034 prot_G00946 + 0.0137037 prot_G00980 + 0.00885587 prot_G01066 + 0.01352 prot_G01088 + 0.0110085 prot_G01227 + 0.0500043 prot_G01583 + 0.0496691 prot_G01711 + 0.00296727 prot_P56768 + 0.00359532 prot_P56769 + 0.00648722 prot_P62090 -> Reduced ferredoxin + Oxidized plastocyanin  (chloroplast)
   Genes: ATTanz_1_CG10610 and ATTanz_1_CG10620 and ATTanz_1_1G17210 and ATTanz_1_1G36970 and ATTanz_1_1G37900 and ATTanz_1_1G49860 and ATTanz_1_2G46000 and ATTanz_1_3G25270 and ATTanz_1_4G13050 and ATTanz_1_4G19800 and ATTanz_1_4G36010 and ATTanz_1_5G63450 and AtCg00510 and AtCg00630 and AtCg01060

53. Mehler reaction, oxygen reduction from PSI (O2redPSI_h_EXP_4), EC 1.97.1.12
   O2, oxygen + Reduced ferredoxin + 0.0101651 prot_G00095 + 0.0144818 prot_G00242 + 0.00908125 prot_G00279 + 0.00905254 prot_G00292 + 0.00779213 prot_G00360 + 0.0110078 prot_G00592 + 0.0137037 prot_G00980 + 0.00885587 prot_G01066 + 0.01352 prot_G01088 + 0.0110085 prot_G01227 + 0.0500043 prot_G01583 + 0.0496691 prot_G01711 + 0.00296727 prot_P56768 + 0.00359532 prot_P56769 + 0.00648722 prot_P62090 -> Oxidized ferredoxin + Superoxide  (chloroplast)
   Genes: ATTanz_1_CG10610 and ATTanz_1_CG10620 and ATTanz_1_1G17210 and ATTanz_1_1G36970 and ATTanz_1_1G37900 and ATTanz_1_1G47350 and ATTanz_1_1G49860 and ATTanz_1_2G46000 and ATTanz_1_4G13050 and ATTanz_1_4G19800 and ATTanz_1_4G36010 and ATTanz_1_5G63450 and AtCg00510 and AtCg00630 and AtCg01060

54. photosystem I (PSI_h_EXP_4), EC 1.97.1.12
   Oxidized ferredoxin + Photon + Reduced plastocyanin + 0.0101651 prot_G00095 + 0.0144818 prot_G00242 + 0.00908125 prot_G00279 + 0.00905254 prot_G00292 + 0.00779213 prot_G00360 + 0.0110078 prot_G00592 + 0.0137037 prot_G00980 + 0.00885587 prot_G01066 + 0.01352 prot_G01088 + 0.0110085 prot_G01227 + 0.0500043 prot_G01583 + 0.0496691 prot_G01711 + 0.00296727 prot_P56768 + 0.00359532 prot_P56769 + 0.00648722 prot_P62090 -> Reduced ferredoxin + Oxidized plastocyanin  (chloroplast)
   Genes: ATTanz_1_CG10610 and ATTanz_1_CG10620 and ATTanz_1_1G17210 and ATTanz_1_1G36970 and ATTanz_1_1G37900 and ATTanz_1_1G47350 and ATTanz_1_1G49860 and ATTanz_1_2G46000 and ATTanz_1_4G13050 and ATTanz_1_4G19800 and ATTanz_1_4G36010 and ATTanz_1_5G63450 and AtCg00510 and AtCg00630 and AtCg01060

55. Mehler reaction, oxygen reduction from PSI (O2redPSI_h_EXP_5), EC 1.97.1.12
   O2, oxygen + Reduced ferredoxin + 0.0101651 prot_G00095 + 0.0144818 prot_G00242 + 0.00908125 prot_G00279 + 0.00905254 prot_G00292 + 0.00779213 prot_G00360 + 0.0110078 prot_G00592 + 0.0137037 prot_G00980 + 0.00885587 prot_G01066 + 0.01352 prot_G01088 + 0.0110085 prot_G01227 + 0.0500043 prot_G01663 + 0.0496691 prot_G01711 + 0.00296727 prot_P56768 + 0.00359532 prot_P56769 + 0.00648722 prot_P62090 -> Oxidized ferredoxin + Superoxide  (chloroplast)
   Genes: ATTanz_1_CG10570 and ATTanz_1_CG10610 and ATTanz_1_1G17210 and ATTanz_1_1G36970 and ATTanz_1_1G37900 and ATTanz_1_1G47350 and ATTanz_1_1G49860 and ATTanz_1_2G46000 and ATTanz_1_4G13050 and ATTanz_1_4G19800 and ATTanz_1_4G36010 and ATTanz_1_5G63450 and AtCg00510 and AtCg00630 and AtCg01060

56. photosystem I (PSI_h_EXP_5), EC 1.97.1.12
   Oxidized ferredoxin + Photon + Reduced plastocyanin + 0.0101651 prot_G00095 + 0.0144818 prot_G00242 + 0.00908125 prot_G00279 + 0.00905254 prot_G00292 + 0.00779213 prot_G00360 + 0.0110078 prot_G00592 + 0.0137037 prot_G00980 + 0.00885587 prot_G01066 + 0.01352 prot_G01088 + 0.0110085 prot_G01227 + 0.0500043 prot_G01663 + 0.0496691 prot_G01711 + 0.00296727 prot_P56768 + 0.00359532 prot_P56769 + 0.00648722 prot_P62090 -> Reduced ferredoxin + Oxidized plastocyanin  (chloroplast)
   Genes: ATTanz_1_CG10570 and ATTanz_1_CG10610 and ATTanz_1_1G17210 and ATTanz_1_1G36970 and ATTanz_1_1G37900 and ATTanz_1_1G47350 and ATTanz_1_1G49860 and ATTanz_1_2G46000 and ATTanz_1_4G13050 and ATTanz_1_4G19800 and ATTanz_1_4G36010 and ATTanz_1_5G63450 and AtCg00510 and AtCg00630 and AtCg01060

57. Mehler reaction, oxygen reduction from PSI (O2redPSI_h_EXP_6), EC 1.97.1.12
   O2, oxygen + Reduced ferredoxin + 0.0101651 prot_G00095 + 0.0144818 prot_G00242 + 0.00908125 prot_G00279 + 0.00905254 prot_G00292 + 0.00779213 prot_G00360 + 0.0110078 prot_G00592 + 0.0137037 prot_G00980 + 0.00885587 prot_G01066 + 0.01352 prot_G01088 + 0.0110085 prot_G01227 + 0.0500043 prot_G01583 + 0.0496691 prot_G01617 + 0.00296727 prot_P56768 + 0.00359532 prot_P56769 + 0.00648722 prot_P62090 -> Oxidized ferredoxin + Superoxide  (chloroplast)
   Genes: ATTanz_1_CG10560 and ATTanz_1_CG10620 and ATTanz_1_1G17210 and ATTanz_1_1G36970 and ATTanz_1_1G37900 and ATTanz_1_1G47350 and ATTanz_1_1G49860 and ATTanz_1_2G46000 and ATTanz_1_4G13050 and ATTanz_1_4G19800 and ATTanz_1_4G36010 and ATTanz_1_5G63450 and AtCg00510 and AtCg00630 and AtCg01060

58. photosystem I (PSI_h_EXP_6), EC 1.97.1.12
   Oxidized ferredoxin + Photon + Reduced plastocyanin + 0.0101651 prot_G00095 + 0.0144818 prot_G00242 + 0.00908125 prot_G00279 + 0.00905254 prot_G00292 + 0.00779213 prot_G00360 + 0.0110078 prot_G00592 + 0.0137037 prot_G00980 + 0.00885587 prot_G01066 + 0.01352 prot_G01088 + 0.0110085 prot_G01227 + 0.0500043 prot_G01583 + 0.0496691 prot_G01617 + 0.00296727 prot_P56768 + 0.00359532 prot_P56769 + 0.00648722 prot_P62090 -> Reduced ferredoxin + Oxidized plastocyanin  (chloroplast)
   Genes: ATTanz_1_CG10560 and ATTanz_1_CG10620 and ATTanz_1_1G17210 and ATTanz_1_1G36970 and ATTanz_1_1G37900 and ATTanz_1_1G47350 and ATTanz_1_1G49860 and ATTanz_1_2G46000 and ATTanz_1_4G13050 and ATTanz_1_4G19800 and ATTanz_1_4G36010 and ATTanz_1_5G63450 and AtCg00510 and AtCg00630 and AtCg01060

59. Mehler reaction, oxygen reduction from PSI (O2redPSI_h_EXP_7), EC 1.97.1.12
   O2, oxygen + Reduced ferredoxin + 0.0101651 prot_G00095 + 0.0144818 prot_G00242 + 0.00908125 prot_G00279 + 0.00905254 prot_G00292 + 0.00779213 prot_G00360 + 0.0110078 prot_G00592 + 0.0137037 prot_G00980 + 0.00885587 prot_G01066 + 0.01352 prot_G01088 + 0.0110085 prot_G01227 + 0.0496691 prot_G01617 + 0.0500043 prot_G01663 + 0.00296727 prot_P56768 + 0.00359532 prot_P56769 + 0.00648722 prot_P62090 -> Oxidized ferredoxin + Superoxide  (chloroplast)
   Genes: ATTanz_1_CG10560 and ATTanz_1_CG10570 and ATTanz_1_1G17210 and ATTanz_1_1G36970 and ATTanz_1_1G37900 and ATTanz_1_1G47350 and ATTanz_1_1G49860 and ATTanz_1_2G46000 and ATTanz_1_4G13050 and ATTanz_1_4G19800 and ATTanz_1_4G36010 and ATTanz_1_5G63450 and AtCg00510 and AtCg00630 and AtCg01060

60. photosystem I (PSI_h_EXP_7), EC 1.97.1.12
   Oxidized ferredoxin + Photon + Reduced plastocyanin + 0.0101651 prot_G00095 + 0.0144818 prot_G00242 + 0.00908125 prot_G00279 + 0.00905254 prot_G00292 + 0.00779213 prot_G00360 + 0.0110078 prot_G00592 + 0.0137037 prot_G00980 + 0.00885587 prot_G01066 + 0.01352 prot_G01088 + 0.0110085 prot_G01227 + 0.0496691 prot_G01617 + 0.0500043 prot_G01663 + 0.00296727 prot_P56768 + 0.00359532 prot_P56769 + 0.00648722 prot_P62090 -> Reduced ferredoxin + Oxidized plastocyanin  (chloroplast)
   Genes: ATTanz_1_CG10560 and ATTanz_1_CG10570 and ATTanz_1_1G17210 and ATTanz_1_1G36970 and ATTanz_1_1G37900 and ATTanz_1_1G47350 and ATTanz_1_1G49860 and ATTanz_1_2G46000 and ATTanz_1_4G13050 and ATTanz_1_4G19800 and ATTanz_1_4G36010 and ATTanz_1_5G63450 and AtCg00510 and AtCg00630 and AtCg01060

61. Mehler reaction, oxygen reduction from PSI (O2redPSI_h_EXP_8), EC 1.97.1.12
   O2, oxygen + Reduced ferredoxin + 0.0101651 prot_G00095 + 0.0144818 prot_G00242 + 0.00905254 prot_G00292 + 0.00779213 prot_G00360 + 0.0110078 prot_G00592 + 0.00900086 prot_G00613 + 0.00904034 prot_G00946 + 0.0137037 prot_G00980 + 0.01352 prot_G01088 + 0.0110085 prot_G01227 + 0.0500043 prot_G01583 + 0.0496691 prot_G01711 + 0.00296727 prot_P56768 + 0.00359532 prot_P56769 + 0.00648722 prot_P62090 -> Oxidized ferredoxin + Superoxide  (chloroplast)
   Genes: ATTanz_1_CG10610 and ATTanz_1_CG10620 and ATTanz_1_1G17210 and ATTanz_1_1G36970 and ATTanz_1_1G37900 and ATTanz_1_1G49860 and ATTanz_1_2G20400 and ATTanz_1_2G46000 and ATTanz_1_3G25270 and ATTanz_1_4G13050 and ATTanz_1_4G19800 and ATTanz_1_5G63450 and AtCg00510 and AtCg00630 and AtCg01060

62. photosystem I (PSI_h_EXP_8), EC 1.97.1.12
   Oxidized ferredoxin + Photon + Reduced plastocyanin + 0.0101651 prot_G00095 + 0.0144818 prot_G00242 + 0.00905254 prot_G00292 + 0.00779213 prot_G00360 + 0.0110078 prot_G00592 + 0.00900086 prot_G00613 + 0.00904034 prot_G00946 + 0.0137037 prot_G00980 + 0.01352 prot_G01088 + 0.0110085 prot_G01227 + 0.0500043 prot_G01583 + 0.0496691 prot_G01711 + 0.00296727 prot_P56768 + 0.00359532 prot_P56769 + 0.00648722 prot_P62090 -> Reduced ferredoxin + Oxidized plastocyanin  (chloroplast)
   Genes: ATTanz_1_CG10610 and ATTanz_1_CG10620 and ATTanz_1_1G17210 and ATTanz_1_1G36970 and ATTanz_1_1G37900 and ATTanz_1_1G49860 and ATTanz_1_2G20400 and ATTanz_1_2G46000 and ATTanz_1_3G25270 and ATTanz_1_4G13050 and ATTanz_1_4G19800 and ATTanz_1_5G63450 and AtCg00510 and AtCg00630 and AtCg01060

63. Mehler reaction, oxygen reduction from PSI (O2redPSI_h_EXP_9), EC 1.97.1.12
   O2, oxygen + Reduced ferredoxin + 0.0101651 prot_G00095 + 0.0144818 prot_G00242 + 0.00905254 prot_G00292 + 0.00779213 prot_G00360 + 0.0110078 prot_G00592 + 0.00900086 prot_G00613 + 0.00904034 prot_G00946 + 0.0137037 prot_G00980 + 0.01352 prot_G01088 + 0.0110085 prot_G01227 + 0.0500043 prot_G01663 + 0.0496691 prot_G01711 + 0.00296727 prot_P56768 + 0.00359532 prot_P56769 + 0.00648722 prot_P62090 -> Oxidized ferredoxin + Superoxide  (chloroplast)
   Genes: ATTanz_1_CG10570 and ATTanz_1_CG10610 and ATTanz_1_1G17210 and ATTanz_1_1G36970 and ATTanz_1_1G37900 and ATTanz_1_1G49860 and ATTanz_1_2G20400 and ATTanz_1_2G46000 and ATTanz_1_3G25270 and ATTanz_1_4G13050 and ATTanz_1_4G19800 and ATTanz_1_5G63450 and AtCg00510 and AtCg00630 and AtCg01060

64. photosystem I (PSI_h_EXP_9), EC 1.97.1.12
   Oxidized ferredoxin + Photon + Reduced plastocyanin + 0.0101651 prot_G00095 + 0.0144818 prot_G00242 + 0.00905254 prot_G00292 + 0.00779213 prot_G00360 + 0.0110078 prot_G00592 + 0.00900086 prot_G00613 + 0.00904034 prot_G00946 + 0.0137037 prot_G00980 + 0.01352 prot_G01088 + 0.0110085 prot_G01227 + 0.0500043 prot_G01663 + 0.0496691 prot_G01711 + 0.00296727 prot_P56768 + 0.00359532 prot_P56769 + 0.00648722 prot_P62090 -> Reduced ferredoxin + Oxidized plastocyanin  (chloroplast)
   Genes: ATTanz_1_CG10570 and ATTanz_1_CG10610 and ATTanz_1_1G17210 and ATTanz_1_1G36970 and ATTanz_1_1G37900 and ATTanz_1_1G49860 and ATTanz_1_2G20400 and ATTanz_1_2G46000 and ATTanz_1_3G25270 and ATTanz_1_4G13050 and ATTanz_1_4G19800 and ATTanz_1_5G63450 and AtCg00510 and AtCg00630 and AtCg01060

65. superoxide:superoxide oxidoreductase (R00275), EC 1.15.1.1
   2 H+, proton + 2 Superoxide + 5.08222e-05 prot_G00639 -> O2, oxygen + Hydrogen peroxide  (chloroplast)
   Genes: ATTanz_1_2G27760

66. superoxide:superoxide oxidoreductase (reversible) (R00275_REV), EC 1.15.1.1
   O2, oxygen + Hydrogen peroxide + 5.08222e-05 prot_G00639 -> 2 H+, proton + 2 Superoxide  (chloroplast)
   Genes: ATTanz_1_2G27760

67. photosystem II (PSII_h_EXP_1), EC 1.10.3.9
   2 H2O, water [chloroplast] + 4 H+, proton [chloroplast] + 4 Photon [chloroplast] + 2 Plastoquinone-9 [chloroplast] + 0.00847227 prot_G00024 [chloroplast] + 0.00585607 prot_G00137 [chloroplast] + 0.00852701 prot_G00232 [chloroplast] + 0.0043989 prot_G00284 [chloroplast] + 0.00411388 prot_G00503 [chloroplast] + 0.00354605 prot_G00579 [chloroplast] + 0.00334461 prot_G00816 [chloroplast] + 0.00721216 prot_G01079 [chloroplast] + 0.0106338 prot_G01365 [chloroplast] + 0.0033811 prot_G01684 [chloroplast] + 0.0266649 prot_G01698 [chloroplast] + 0.0170967 prot_G01731 [chloroplast] + 0.0118793 prot_G01761 [chloroplast] + 0.0144323 prot_P56761 [chloroplast] + 0.00342562 prot_P56779 [chloroplast] + 0.00150243 prot_P56781 [chloroplast] + 0.0025454 prot_P56782 [chloroplast] + 0.00239724 prot_P56790 [chloroplast] + 0.00163125 prot_P60129 [chloroplast] + 0.00139477 prot_P61839 [chloroplast] + 0.00161446 prot_P62095 [chloroplast] + 0.00152104 prot_P62100 [chloroplast] + 0.00138054 prot_P62109 [chloroplast] + 0.00172321 prot_P62113 [chloroplast] -> O2, oxygen [chloroplast] + 4 H+, proton [thylakoidLumen] + 2 Plastoquinol-9 [chloroplast]
   Genes: ATTanz_1_CG10540 and ATTanz_1_CG11450 and ATTanz_1_CG11570 and ATTanz_1_CG12230 and ATTanz_1_1G15490 and ATTanz_1_1G42390 and ATTanz_1_1G59910 and ATTanz_1_1G70640 and ATTanz_1_2G14190 and ATTanz_1_2G29960 and ATTanz_1_3G30260 and ATTanz_1_4G28350 and ATTanz_1_5G66040 and AtCg00070 and AtCg00080 and AtCg00220 and AtCg00270 and AtCg00300 and AtCg00550 and AtCg00560 and AtCg00570 and AtCg00580 and AtCg00690 and AtCg00700

68. photosystem II (PSII_h_EXP_10), EC 1.10.3.9
   2 H2O, water [chloroplast] + 4 H+, proton [chloroplast] + 4 Photon [chloroplast] + 2 Plastoquinone-9 [chloroplast] + 0.00847227 prot_G00024 [chloroplast] + 0.00585607 prot_G00137 [chloroplast] + 0.00852701 prot_G00232 [chloroplast] + 0.0043989 prot_G00284 [chloroplast] + 0.00411388 prot_G00503 [chloroplast] + 0.00354605 prot_G00579 [chloroplast] + 0.00334461 prot_G00816 [chloroplast] + 0.00721216 prot_G01079 [chloroplast] + 0.0106338 prot_G01365 [chloroplast] + 0.0266649 prot_G01619 [chloroplast] + 0.0033811 prot_G01722 [chloroplast] + 0.0170967 prot_G01731 [chloroplast] + 0.0118793 prot_G01761 [chloroplast] + 0.0144323 prot_P56761 [chloroplast] + 0.00342562 prot_P56779 [chloroplast] + 0.00150243 prot_P56781 [chloroplast] + 0.0025454 prot_P56782 [chloroplast] + 0.00239724 prot_P56790 [chloroplast] + 0.00163125 prot_P60129 [chloroplast] + 0.00139477 prot_P61839 [chloroplast] + 0.00161446 prot_P62095 [chloroplast] + 0.00152104 prot_P62100 [chloroplast] + 0.00138054 prot_P62109 [chloroplast] + 0.00172321 prot_P62113 [chloroplast] -> O2, oxygen [chloroplast] + 4 H+, proton [thylakoidLumen] + 2 Plastoquinol-9 [chloroplast]
   Genes: ATTanz_1_CG10500 and ATTanz_1_CG11450 and ATTanz_1_CG11460 and ATTanz_1_CG12230 and ATTanz_1_1G15490 and ATTanz_1_1G42390 and ATTanz_1_1G59910 and ATTanz_1_1G70640 and ATTanz_1_2G14190 and ATTanz_1_2G29960 and ATTanz_1_3G30260 and ATTanz_1_4G28350 and ATTanz_1_5G66040 and AtCg00070 and AtCg00080 and AtCg00220 and AtCg00270 and AtCg00300 and AtCg00550 and AtCg00560 and AtCg00570 and AtCg00580 and AtCg00690 and AtCg00700

69. photosystem II (PSII_h_EXP_100), EC 1.10.3.9
   2 H2O, water [chloroplast] + 4 H+, proton [chloroplast] + 4 Photon [chloroplast] + 2 Plastoquinone-9 [chloroplast] + 0.00847227 prot_G00024 [chloroplast] + 0.00585607 prot_G00137 [chloroplast] + 0.00852701 prot_G00232 [chloroplast] + 0.0043989 prot_G00284 [chloroplast] + 0.00411388 prot_G00503 [chloroplast] + 0.00354605 prot_G00579 [chloroplast] + 0.00334461 prot_G00816 [chloroplast] + 0.00721216 prot_G01079 [chloroplast] + 0.0106338 prot_G01365 [chloroplast] + 0.0266649 prot_G01619 [chloroplast] + 0.0033811 prot_G01636 [chloroplast] + 0.0118793 prot_G01761 [chloroplast] + 0.0167511 prot_G01767 [chloroplast] + 0.0144323 prot_P56761 [chloroplast] + 0.00342562 prot_P56779 [chloroplast] + 0.00150243 prot_P56781 [chloroplast] + 0.0025454 prot_P56782 [chloroplast] + 0.00239724 prot_P56790 [chloroplast] + 0.00163125 prot_P60129 [chloroplast] + 0.00139477 prot_P61839 [chloroplast] + 0.00161446 prot_P62095 [chloroplast] + 0.00152104 prot_P62100 [chloroplast] + 0.00138054 prot_P62109 [chloroplast] + 0.00172321 prot_P62113 [chloroplast] -> O2, oxygen [chloroplast] + 4 H+, proton [thylakoidLumen] + 2 Plastoquinol-9 [chloroplast]
   Genes: ATTanz_1_CG10500 and ATTanz_1_CG11040 and ATTanz_1_CG11350 and ATTanz_1_CG12230 and ATTanz_1_1G15490 and ATTanz_1_1G42390 and ATTanz_1_1G59910 and ATTanz_1_1G70640 and ATTanz_1_2G14190 and ATTanz_1_2G29960 and ATTanz_1_3G30260 and ATTanz_1_4G28350 and ATTanz_1_5G66040 and AtCg00070 and AtCg00080 and AtCg00220 and AtCg00270 and AtCg00300 and AtCg00550 and AtCg00560 and AtCg00570 and AtCg00580 and AtCg00690 and AtCg00700

70. photosystem II (PSII_h_EXP_1000), EC 1.10.3.9
   2 H2O, water [chloroplast] + 4 H+, proton [chloroplast] + 4 Photon [chloroplast] + 2 Plastoquinone-9 [chloroplast] + 0.00847227 prot_G00024 [chloroplast] + 0.00585607 prot_G00137 [chloroplast] + 0.00852701 prot_G00232 [chloroplast] + 0.0043989 prot_G00284 [chloroplast] + 0.00411388 prot_G00503 [chloroplast] + 0.00354605 prot_G00579 [chloroplast] + 0.00334461 prot_G00816 [chloroplast] + 0.00721216 prot_G01079 [chloroplast] + 0.0106338 prot_G01365 [chloroplast] + 0.0118793 prot_G01589 [chloroplast] + 0.0266649 prot_G01619 [chloroplast] + 0.0033811 prot_G01636 [chloroplast] + 0.0170967 prot_G01639 [chloroplast] + 0.0144323 prot_P56761 [chloroplast] + 0.00342562 prot_P56779 [chloroplast] + 0.00150243 prot_P56781 [chloroplast] + 0.0025454 prot_P56782 [chloroplast] + 0.00239724 prot_P56790 [chloroplast] + 0.00163125 prot_P60129 [chloroplast] + 0.00139477 prot_P61839 [chloroplast] + 0.00161446 prot_P62095 [chloroplast] + 0.00152104 prot_P62100 [chloroplast] + 0.00138054 prot_P62109 [chloroplast] + 0.00172321 prot_P62113 [chloroplast] -> O2, oxygen [chloroplast] + 4 H+, proton [thylakoidLumen] + 2 Plastoquinol-9 [chloroplast]
   Genes: ATTanz_1_CG10300 and ATTanz_1_CG10500 and ATTanz_1_CG10930 and ATTanz_1_CG11040 and ATTanz_1_1G15490 and ATTanz_1_1G42390 and ATTanz_1_1G59910 and ATTanz_1_1G70640 and ATTanz_1_2G14190 and ATTanz_1_2G29960 and ATTanz_1_3G30260 and ATTanz_1_4G28350 and ATTanz_1_5G66040 and AtCg00070 and AtCg00080 and AtCg00220 and AtCg00270 and AtCg00300 and AtCg00550 and AtCg00560 and AtCg00570 and AtCg00580 and AtCg00690 and AtCg00700

71. photosystem II (PSII_h_EXP_1001), EC 1.10.3.9
   2 H2O, water [chloroplast] + 4 H+, proton [chloroplast] + 4 Photon [chloroplast] + 2 Plastoquinone-9 [chloroplast] + 0.00847227 prot_G00024 [chloroplast] + 0.00585607 prot_G00137 [chloroplast] + 0.00852701 prot_G00232 [chloroplast] + 0.0043989 prot_G00284 [chloroplast] + 0.00411388 prot_G00503 [chloroplast] + 0.00354605 prot_G00579 [chloroplast] + 0.00334461 prot_G00816 [chloroplast] + 0.00721216 prot_G01079 [chloroplast] + 0.0106338 prot_G01365 [chloroplast] + 0.0162694 prot_G01576 [chloroplast] + 0.0033811 prot_G01664 [chloroplast] + 0.0266649 prot_G01696 [chloroplast] + 0.0118793 prot_G01706 [chloroplast] + 0.0144323 prot_P56761 [chloroplast] + 0.00342562 prot_P56779 [chloroplast] + 0.00150243 prot_P56781 [chloroplast] + 0.0025454 prot_P56782 [chloroplast] + 0.00239724 prot_P56790 [chloroplast] + 0.00163125 prot_P60129 [chloroplast] + 0.00139477 prot_P61839 [chloroplast] + 0.00161446 prot_P62095 [chloroplast] + 0.00152104 prot_P62100 [chloroplast] + 0.00138054 prot_P62109 [chloroplast] + 0.00172321 prot_P62113 [chloroplast] -> O2, oxygen [chloroplast] + 4 H+, proton [thylakoidLumen] + 2 Plastoquinol-9 [chloroplast]
   Genes: ATTanz_1_CG10190 and ATTanz_1_CG10590 and ATTanz_1_CG10730 and ATTanz_1_CG11260 and ATTanz_1_1G15490 and ATTanz_1_1G42390 and ATTanz_1_1G59910 and ATTanz_1_1G70640 and ATTanz_1_2G14190 and ATTanz_1_2G29960 and ATTanz_1_3G30260 and ATTanz_1_4G28350 and ATTanz_1_5G66040 and AtCg00070 and AtCg00080 and AtCg00220 and AtCg00270 and AtCg00300 and AtCg00550 and AtCg00560 and AtCg00570 and AtCg00580 and AtCg00690 and AtCg00700

72. photosystem II (PSII_h_EXP_1002), EC 1.10.3.9
   2 H2O, water [chloroplast] + 4 H+, proton [chloroplast] + 4 Photon [chloroplast] + 2 Plastoquinone-9 [chloroplast] + 0.00847227 prot_G00024 [chloroplast] + 0.00585607 prot_G00137 [chloroplast] + 0.00852701 prot_G00232 [chloroplast] + 0.0043989 prot_G00284 [chloroplast] + 0.00411388 prot_G00503 [chloroplast] + 0.00354605 prot_G00579 [chloroplast] + 0.00334461 prot_G00816 [chloroplast] + 0.00721216 prot_G01079 [chloroplast] + 0.0106338 prot_G01365 [chloroplast] + 0.0118793 prot_G01575 [chloroplast] + 0.0170967 prot_G01601 [chloroplast] + 0.0033811 prot_G01636 [chloroplast] + 0.0266649 prot_G01696 [chloroplast] + 0.0144323 prot_P56761 [chloroplast] + 0.00342562 prot_P56779 [chloroplast] + 0.00150243 prot_P56781 [chloroplast] + 0.0025454 prot_P56782 [chloroplast] + 0.00239724 prot_P56790 [chloroplast] + 0.00163125 prot_P60129 [chloroplast] + 0.00139477 prot_P61839 [chloroplast] + 0.00161446 prot_P62095 [chloroplast] + 0.00152104 prot_P62100 [chloroplast] + 0.00138054 prot_P62109 [chloroplast] + 0.00172321 prot_P62113 [chloroplast] -> O2, oxygen [chloroplast] + 4 H+, proton [thylakoidLumen] + 2 Plastoquinol-9 [chloroplast]
   Genes: ATTanz_1_CG10110 and ATTanz_1_CG10590 and ATTanz_1_CG11030 and ATTanz_1_CG11040 and ATTanz_1_1G15490 and ATTanz_1_1G42390 and ATTanz_1_1G59910 and ATTanz_1_1G70640 and ATTanz_1_2G14190 and ATTanz_1_2G29960 and ATTanz_1_3G30260 and ATTanz_1_4G28350 and ATTanz_1_5G66040 and AtCg00070 and AtCg00080 and AtCg00220 and AtCg00270 and AtCg00300 and AtCg00550 and AtCg00560 and AtCg00570 and AtCg00580 and AtCg00690 and AtCg00700

73. photosystem II (PSII_h_EXP_1003), EC 1.10.3.9
   2 H2O, water [chloroplast] + 4 H+, proton [chloroplast] + 4 Photon [chloroplast] + 2 Plastoquinone-9 [chloroplast] + 0.00847227 prot_G00024 [chloroplast] + 0.00585607 prot_G00137 [chloroplast] + 0.00852701 prot_G00232 [chloroplast] + 0.0043989 prot_G00284 [chloroplast] + 0.00411388 prot_G00503 [chloroplast] + 0.00354605 prot_G00579 [chloroplast] + 0.00334461 prot_G00816 [chloroplast] + 0.00721216 prot_G01079 [chloroplast] + 0.0106338 prot_G01365 [chloroplast] + 0.0033811 prot_G01636 [chloroplast] + 0.0266649 prot_G01698 [chloroplast] + 0.0170967 prot_G01717 [chloroplast] + 0.0118793 prot_G01726 [chloroplast] + 0.0144323 prot_P56761 [chloroplast] + 0.00342562 prot_P56779 [chloroplast] + 0.00150243 prot_P56781 [chloroplast] + 0.0025454 prot_P56782 [chloroplast] + 0.00239724 prot_P56790 [chloroplast] + 0.00163125 prot_P60129 [chloroplast] + 0.00139477 prot_P61839 [chloroplast] + 0.00161446 prot_P62095 [chloroplast] + 0.00152104 prot_P62100 [chloroplast] + 0.00138054 prot_P62109 [chloroplast] + 0.00172321 prot_P62113 [chloroplast] -> O2, oxygen [chloroplast] + 4 H+, proton [thylakoidLumen] + 2 Plastoquinol-9 [chloroplast]
   Genes: ATTanz_1_CG10040 and ATTanz_1_CG10540 and ATTanz_1_CG11040 and ATTanz_1_CG11150 and ATTanz_1_1G15490 and ATTanz_1_1G42390 and ATTanz_1_1G59910 and ATTanz_1_1G70640 and ATTanz_1_2G14190 and ATTanz_1_2G29960 and ATTanz_1_3G30260 and ATTanz_1_4G28350 and ATTanz_1_5G66040 and AtCg00070 and AtCg00080 and AtCg00220 and AtCg00270 and AtCg00300 and AtCg00550 and AtCg00560 and AtCg00570 and AtCg00580 and AtCg00690 and AtCg00700

74. photosystem II (PSII_h_EXP_1004), EC 1.10.3.9
   2 H2O, water [chloroplast] + 4 H+, proton [chloroplast] + 4 Photon [chloroplast] + 2 Plastoquinone-9 [chloroplast] + 0.00847227 prot_G00024 [chloroplast] + 0.00585607 prot_G00137 [chloroplast] + 0.00852701 prot_G00232 [chloroplast] + 0.0043989 prot_G00284 [chloroplast] + 0.00411388 prot_G00503 [chloroplast] + 0.00354605 prot_G00579 [chloroplast] + 0.00334461 prot_G00816 [chloroplast] + 0.00721216 prot_G01079 [chloroplast] + 0.0106338 prot_G01365 [chloroplast] + 0.0170967 prot_G01601 [chloroplast] + 0.0266649 prot_G01698 [chloroplast] + 0.0118793 prot_G01726 [chloroplast] + 0.0033811 prot_G01740 [chloroplast] + 0.0144323 prot_P56761 [chloroplast] + 0.00342562 prot_P56779 [chloroplast] + 0.00150243 prot_P56781 [chloroplast] + 0.0025454 prot_P56782 [chloroplast] + 0.00239724 prot_P56790 [chloroplast] + 0.00163125 prot_P60129 [chloroplast] + 0.00139477 prot_P61839 [chloroplast] + 0.00161446 prot_P62095 [chloroplast] + 0.00152104 prot_P62100 [chloroplast] + 0.00138054 prot_P62109 [chloroplast] + 0.00172321 prot_P62113 [chloroplast] -> O2, oxygen [chloroplast] + 4 H+, proton [thylakoidLumen] + 2 Plastoquinol-9 [chloroplast]
   Genes: ATTanz_1_CG10040 and ATTanz_1_CG10540 and ATTanz_1_CG11030 and ATTanz_1_CG11160 and ATTanz_1_1G15490 and ATTanz_1_1G42390 and ATTanz_1_1G59910 and ATTanz_1_1G70640 and ATTanz_1_2G14190 and ATTanz_1_2G29960 and ATTanz_1_3G30260 and ATTanz_1_4G28350 and ATTanz_1_5G66040 and AtCg00070 and AtCg00080 and AtCg00220 and AtCg00270 and AtCg00300 and AtCg00550 and AtCg00560 and AtCg00570 and AtCg00580 and AtCg00690 and AtCg00700

75. photosystem II (PSII_h_EXP_1005), EC 1.10.3.9
   2 H2O, water [chloroplast] + 4 H+, proton [chloroplast] + 4 Photon [chloroplast] + 2 Plastoquinone-9 [chloroplast] + 0.00847227 prot_G00024 [chloroplast] + 0.00585607 prot_G00137 [chloroplast] + 0.00852701 prot_G00232 [chloroplast] + 0.0043989 prot_G00284 [chloroplast] + 0.00411388 prot_G00503 [chloroplast] + 0.00354605 prot_G00579 [chloroplast] + 0.00334461 prot_G00816 [chloroplast] + 0.00721216 prot_G01079 [chloroplast] + 0.0106338 prot_G01365 [chloroplast] + 0.0033811 prot_G01568 [chloroplast] + 0.0170967 prot_G01673 [chloroplast] + 0.0266649 prot_G01698 [chloroplast] + 0.0118793 prot_G01726 [chloroplast] + 0.0144323 prot_P56761 [chloroplast] + 0.00342562 prot_P56779 [chloroplast] + 0.00150243 prot_P56781 [chloroplast] + 0.0025454 prot_P56782 [chloroplast] + 0.00239724 prot_P56790 [chloroplast] + 0.00163125 prot_P60129 [chloroplast] + 0.00139477 prot_P61839 [chloroplast] + 0.00161446 prot_P62095 [chloroplast] + 0.00152104 prot_P62100 [chloroplast] + 0.00138054 prot_P62109 [chloroplast] + 0.00172321 prot_P62113 [chloroplast] -> O2, oxygen [chloroplast] + 4 H+, proton [thylakoidLumen] + 2 Plastoquinol-9 [chloroplast]
   Genes: ATTanz_1_CG10040 and ATTanz_1_CG10540 and ATTanz_1_CG10940 and ATTanz_1_CG11250 and ATTanz_1_1G15490 and ATTanz_1_1G42390 and ATTanz_1_1G59910 and ATTanz_1_1G70640 and ATTanz_1_2G14190 and ATTanz_1_2G29960 and ATTanz_1_3G30260 and ATTanz_1_4G28350 and ATTanz_1_5G66040 and AtCg00070 and AtCg00080 and AtCg00220 and AtCg00270 and AtCg00300 and AtCg00550 and AtCg00560 and AtCg00570 and AtCg00580 and AtCg00690 and AtCg00700

76. photosystem II (PSII_h_EXP_1006), EC 1.10.3.9
   2 H2O, water [chloroplast] + 4 H+, proton [chloroplast] + 4 Photon [chloroplast] + 2 Plastoquinone-9 [chloroplast] + 0.00847227 prot_G00024 [chloroplast] + 0.00585607 prot_G00137 [chloroplast] + 0.00852701 prot_G00232 [chloroplast] + 0.0043989 prot_G00284 [chloroplast] + 0.00411388 prot_G00503 [chloroplast] + 0.00354605 prot_G00579 [chloroplast] + 0.00334461 prot_G00816 [chloroplast] + 0.00721216 prot_G01079 [chloroplast] + 0.0106338 prot_G01365 [chloroplast] + 0.0170967 prot_G01639 [chloroplast] + 0.0033811 prot_G01664 [chloroplast] + 0.0266649 prot_G01698 [chloroplast] + 0.0118793 prot_G01726 [chloroplast] + 0.0144323 prot_P56761 [chloroplast] + 0.00342562 prot_P56779 [chloroplast] + 0.00150243 prot_P56781 [chloroplast] + 0.0025454 prot_P56782 [chloroplast] + 0.00239724 prot_P56790 [chloroplast] + 0.00163125 prot_P60129 [chloroplast] + 0.00139477 prot_P61839 [chloroplast] + 0.00161446 prot_P62095 [chloroplast] + 0.00152104 prot_P62100 [chloroplast] + 0.00138054 prot_P62109 [chloroplast] + 0.00172321 prot_P62113 [chloroplast] -> O2, oxygen [chloroplast] + 4 H+, proton [thylakoidLumen] + 2 Plastoquinol-9 [chloroplast]
   Genes: ATTanz_1_CG10040 and ATTanz_1_CG10540 and ATTanz_1_CG10930 and ATTanz_1_CG11260 and ATTanz_1_1G15490 and ATTanz_1_1G42390 and ATTanz_1_1G59910 and ATTanz_1_1G70640 and ATTanz_1_2G14190 and ATTanz_1_2G29960 and ATTanz_1_3G30260 and ATTanz_1_4G28350 and ATTanz_1_5G66040 and AtCg00070 and AtCg00080 and AtCg00220 and AtCg00270 and AtCg00300 and AtCg00550 and AtCg00560 and AtCg00570 and AtCg00580 and AtCg00690 and AtCg00700

77. photosystem II (PSII_h_EXP_1007), EC 1.10.3.9
   2 H2O, water [chloroplast] + 4 H+, proton [chloroplast] + 4 Photon [chloroplast] + 2 Plastoquinone-9 [chloroplast] + 0.00847227 prot_G00024 [chloroplast] + 0.00585607 prot_G00137 [chloroplast] + 0.00852701 prot_G00232 [chloroplast] + 0.0043989 prot_G00284 [chloroplast] + 0.00411388 prot_G00503 [chloroplast] + 0.00354605 prot_G00579 [chloroplast] + 0.00334461 prot_G00816 [chloroplast] + 0.00721216 prot_G01079 [chloroplast] + 0.0106338 prot_G01365 [chloroplast] + 0.0162694 prot_G01576 [chloroplast] + 0.0266649 prot_G01698 [chloroplast] + 0.0033811 prot_G01722 [chloroplast] + 0.0118793 prot_G01726 [chloroplast] + 0.0144323 prot_P56761 [chloroplast] + 0.00342562 prot_P56779 [chloroplast] + 0.00150243 prot_P56781 [chloroplast] + 0.0025454 prot_P56782 [chloroplast] + 0.00239724 prot_P56790 [chloroplast] + 0.00163125 prot_P60129 [chloroplast] + 0.00139477 prot_P61839 [chloroplast] + 0.00161446 prot_P62095 [chloroplast] + 0.00152104 prot_P62100 [chloroplast] + 0.00138054 prot_P62109 [chloroplast] + 0.00172321 prot_P62113 [chloroplast] -> O2, oxygen [chloroplast] + 4 H+, proton [thylakoidLumen] + 2 Plastoquinol-9 [chloroplast]
   Genes: ATTanz_1_CG10040 and ATTanz_1_CG10540 and ATTanz_1_CG10730 and ATTanz_1_CG11460 and ATTanz_1_1G15490 and ATTanz_1_1G42390 and ATTanz_1_1G59910 and ATTanz_1_1G70640 and ATTanz_1_2G14190 and ATTanz_1_2G29960 and ATTanz_1_3G30260 and ATTanz_1_4G28350 and ATTanz_1_5G66040 and AtCg00070 and AtCg00080 and AtCg00220 and AtCg00270 and AtCg00300 and AtCg00550 and AtCg00560 and AtCg00570 and AtCg00580 and AtCg00690 and AtCg00700

78. photosystem II (PSII_h_EXP_1008), EC 1.10.3.9
   2 H2O, water [chloroplast] + 4 H+, proton [chloroplast] + 4 Photon [chloroplast] + 2 Plastoquinone-9 [chloroplast] + 0.00847227 prot_G00024 [chloroplast] + 0.00585607 prot_G00137 [chloroplast] + 0.00852701 prot_G00232 [chloroplast] + 0.0043989 prot_G00284 [chloroplast] + 0.00411388 prot_G00503 [chloroplast] + 0.00354605 prot_G00579 [chloroplast] + 0.00334461 prot_G00816 [chloroplast] + 0.00721216 prot_G01079 [chloroplast] + 0.0106338 prot_G01365 [chloroplast] + 0.0162694 prot_G01576 [chloroplast] + 0.0033811 prot_G01684 [chloroplast] + 0.0118793 prot_G01726 [chloroplast] + 0.014829 prot_G01779 [chloroplast] + 0.0144323 prot_P56761 [chloroplast] + 0.00342562 prot_P56779 [chloroplast] + 0.00150243 prot_P56781 [chloroplast] + 0.0025454 prot_P56782 [chloroplast] + 0.00239724 prot_P56790 [chloroplast] + 0.00163125 prot_P60129 [chloroplast] + 0.00139477 prot_P61839 [chloroplast] + 0.00161446 prot_P62095 [chloroplast] + 0.00152104 prot_P62100 [chloroplast] + 0.00138054 prot_P62109 [chloroplast] + 0.00172321 prot_P62113 [chloroplast] -> O2, oxygen [chloroplast] + 4 H+, proton [thylakoidLumen] + 2 Plastoquinol-9 [chloroplast]
   Genes: ATTanz_1_CG10040 and ATTanz_1_CG10430 and ATTanz_1_CG10730 and ATTanz_1_CG11570 and ATTanz_1_1G15490 and ATTanz_1_1G42390 and ATTanz_1_1G59910 and ATTanz_1_1G70640 and ATTanz_1_2G14190 and ATTanz_1_2G29960 and ATTanz_1_3G30260 and ATTanz_1_4G28350 and ATTanz_1_5G66040 and AtCg00070 and AtCg00080 and AtCg00220 and AtCg00270 and AtCg00300 and AtCg00550 and AtCg00560 and AtCg00570 and AtCg00580 and AtCg00690 and AtCg00700

79. photosystem II (PSII_h_EXP_1009), EC 1.10.3.9
   2 H2O, water [chloroplast] + 4 H+, proton [chloroplast] + 4 Photon [chloroplast] + 2 Plastoquinone-9 [chloroplast] + 0.00847227 prot_G00024 [chloroplast] + 0.00585607 prot_G00137 [chloroplast] + 0.00852701 prot_G00232 [chloroplast] + 0.0043989 prot_G00284 [chloroplast] + 0.00411388 prot_G00503 [chloroplast] + 0.00354605 prot_G00579 [chloroplast] + 0.00334461 prot_G00816 [chloroplast] + 0.00721216 prot_G01079 [chloroplast] + 0.0106338 prot_G01365 [chloroplast] + 0.0033811 prot_G01568 [chloroplast] + 0.0106965 prot_G01588 [chloroplast] + 0.0170967 prot_G01601 [chloroplast] + 0.014829 prot_G01779 [chloroplast] + 0.0144323 prot_P56761 [chloroplast] + 0.00342562 prot_P56779 [chloroplast] + 0.00150243 prot_P56781 [chloroplast] + 0.0025454 prot_P56782 [chloroplast] + 0.00239724 prot_P56790 [chloroplast] + 0.00163125 prot_P60129 [chloroplast] + 0.00139477 prot_P61839 [chloroplast] + 0.00161446 prot_P62095 [chloroplast] + 0.00152104 prot_P62100 [chloroplast] + 0.00138054 prot_P62109 [chloroplast] + 0.00172321 prot_P62113 [chloroplast] -> O2, oxygen [chloroplast] + 4 H+, proton [thylakoidLumen] + 2 Plastoquinol-9 [chloroplast]
   Genes: ATTanz_1_CG10360 and ATTanz_1_CG10430 and ATTanz_1_CG10940 and ATTanz_1_CG11030 and ATTanz_1_1G15490 and ATTanz_1_1G42390 and ATTanz_1_1G59910 and ATTanz_1_1G70640 and ATTanz_1_2G14190 and ATTanz_1_2G29960 and ATTanz_1_3G30260 and ATTanz_1_4G28350 and ATTanz_1_5G66040 and AtCg00070 and AtCg00080 and AtCg00220 and AtCg00270 and AtCg00300 and AtCg00550 and AtCg00560 and AtCg00570 and AtCg00580 and AtCg00690 and AtCg00700